One subsystem of Carnobacterium_maltaromaticum_S41_bc36_testmultiplegenomes (TheMEMOLab/SalmonMicrobialGenomeAtlas_SMGA), a genome-scale metabolic model of Carnobacterium maltaromaticum: 4 reactions and 9 genes.

1. UTP-Glucose-1-Phosphate Uridylyltransferase
   D-Glucose 1-phosphate + proton + UTP ⇌ Diphosphate + UDPglucose  (cytosol)
   Genes: Carnobacterium_maltaromaticum_S41_bc36__testmultiplegenomes.RAST.CDS.2995 or Carnobacterium_maltaromaticum_S41_bc36__testmultiplegenomes.RAST.CDS.2812

2. UDPglucose 4-Epimerase, EC 5.1.3.2
   UDPglucose ⇌ UDP-D-galactose(2-)  (cytosol)
   Genes: Carnobacterium_maltaromaticum_S41_bc36__testmultiplegenomes.RAST.CDS.3443 or Carnobacterium_maltaromaticum_S41_bc36__testmultiplegenomes.RAST.CDS.17 or Carnobacterium_maltaromaticum_S41_bc36__testmultiplegenomes.RAST.CDS.3082

3. b-galactosidase, EC 3.2.1.108, 3.2.1.23
   Water + Lactose → D-Galactose + D-glucose  (cytosol)
   Genes: Carnobacterium_maltaromaticum_S41_bc36__testmultiplegenomes.RAST.CDS.3477

4. Tagatose-bisphosphate aldolase, EC 4.1.2.40
   D-Tagatose 1,6-biphosphate ⇌ Dihydroxyacetone phosphate + Glyceraldehyde 3-phosphate  (cytosol)
   Genes: Carnobacterium_maltaromaticum_S41_bc36__testmultiplegenomes.RAST.CDS.958 or Carnobacterium_maltaromaticum_S41_bc36__testmultiplegenomes.RAST.CDS.959 or Carnobacterium_maltaromaticum_S41_bc36__testmultiplegenomes.RAST.CDS.2742

Subsystem: Galactose metabolism